One subsystem of KBase model GCF_000006925.2, a genome-scale metabolic model of Shigella flexneri 2a str. 301: 12 reactions and 10 genes.
The model file names no subsystems; reactions are grouped by the subsystem or pathway that their identifiers have in BiGG, VMH, KEGG or MetaCyc, so a group may be only a fragment of its pathway.

1. maltose glucohydrolase, EC 3.2.1.20
   H2O + Maltose → 2 D-Glucose  (cytosol)
   Genes: malZ [SF0340]

2. Amylomaltase (maltotetraose), EC 2.4.1.25, 2.4.1.8, 3.2.1.20
   Maltose + Maltotetraose ⇌ D-Glucose + Maltopentaose  (cytosol)
   Genes: malQ [SF3439]

3. alpha,alpha-Trehalose:orthophosphate beta-D-glucosyltransferase, EC 2.4.1.64
   Phosphate + TRHL ⇌ D-Glucose + beta-D-Glucose 1-phosphate  (cytosol)
   Genes: ycjT [SF1322]

4. Maltose:phosphate 1-beta-D-glucosyltransferase, EC 2.4.1.8
   Phosphate + Maltose ⇌ D-Glucose + beta-D-Glucose 1-phosphate  (cytosol)
   Genes: ycjT [SF1322]

5. Amylomaltase (maltopentaose), EC 2.4.1.25, 2.4.1.8, 3.2.1.20
   Maltose + Maltopentaose ⇌ D-Glucose + Maltohexaose  (cytosol)
   Genes: malQ [SF3439]

6. alpha,alpha-Trehalose-6-phosphate phosphoglucohydrolase, EC 3.2.1.122, 3.2.1.93
   H2O + Trehalose 6-phosphate ⇌ D-Glucose + D-glucose-6-phosphate  (cytosol)
   Genes: treC [SF4251]

7. Amylomaltase (maltotriose), EC 2.4.1.25, 2.4.1.8, 3.2.1.20
   Maltose + Amylotriose ⇌ D-Glucose + Maltotetraose  (cytosol)
   Genes: malQ [SF3439]

8. alpha,alpha-Trehalose glucohydrolase, EC 3.2.1.28
   H2O + TRHL ⇌ 2 D-Glucose  (cytosol)
   Genes: treA [SF1200] or treF [SF3550]

9. beta-D-Glucose 1-phosphate 1,6-phosphomutase, EC 5.4.2.6
   beta-D-Glucose 1-phosphate ⇌ beta-D-Glucose 6-phosphate  (cytosol)
   Genes: ycjU [SF1323]

10. ATP:alpha-D-glucose-1-phosphate adenylyltransferase, EC 2.7.7.27
   ATP + Glucose-1-phosphate ⇌ PPi + ADPglucose  (cytosol)
   Genes: glgC [SF3453]

11. cellobiose glucohydrolase, EC 3.2.1.21
   H2O + CELB → 2 beta-D-Glucose  (cytosol)
   Genes: bglX [SF2217]

12. Trehalose-6-phosphate phosphohydrolase, EC 3.1.3.12
   H2O + Trehalose 6-phosphate → Phosphate + TRHL  (cytosol)
   Genes: otsB [SF1944]

Subsystem: Starch and sucrose metabolism